Nitrogen metabolism in Pseudomonas putida (strain KT2440)
Subsystem of Path2Models BMID000000141875, a genome-scale metabolic model of Pseudomonas putida (strain KT2440). It holds 15 reactions and 48 genes.
The model assigns no subsystems; reactions are grouped by the KEGG pathway of their KEGG reaction, so a group may be only a fragment of its pathway. Arrows are two-way because the pipeline did not curate directions.

1. L-Glutamate:ammonia ligase (ADP-forming) (MNXR32767_i), EC 6.3.1.2
   H(+) + L-glutamine zwitterion + ADP + phosphate <-> NH4(+) + ATP + L-glutamate  (intracellular)
   Genes: PP_2178 or PP_3148 or PP_4399 or PP_4547 or PP_5046 or PP_5183 or PP_5184 or PP_5299 or PP_2453 or MetaCyc_GIXO_2241_MONOMER or MetaCyc_GIXO_3224_MONOMER or MetaCyc_GIXO_4479_MONOMER or MetaCyc_GIXO_4634_MONOMER or MetaCyc_GIXO_5142_MONOMER or MetaCyc_GIXO_5279_MONOMER or MetaCyc_GIXO_5280_MONOMER or MetaCyc_GIXO_5395_MONOMER
   KEGG R00253

2. L-Glutamate:NADP+ oxidoreductase (transaminating) (MNXR31609_i), EC 1.4.1.13
   H(+) + 2-oxoglutarate + L-glutamine zwitterion + NADPH <-> NADP(+) + 2 L-glutamate  (intracellular)
   Genes: PP_4037 or PP_5075 or PP_5076 or PP_0675 or PP_2080 or PP_1750 or MetaCyc_GIXO_277_MONOMER or MetaCyc_GIXO_1092_MONOMER or MetaCyc_GIXO_5171_MONOMER or MetaCyc_GIXO_5172_MONOMER
   KEGG R00114

3. L-glutamate:NAD+ oxidoreductase (transaminating) (MNXR31608_i), EC 1.4.1.14
   H(+) + NADH(2-) + 2-oxoglutarate + L-glutamine zwitterion <-> NAD(+) + 2 L-glutamate  (intracellular)
   Genes: PP_4037 or PP_5075 or PP_5076 or PP_0675 or PP_2080 or PP_1750 or MetaCyc_GIXO_277_MONOMER or MetaCyc_GIXO_1092_MONOMER
   KEGG R00093

4. L-glutamate:NAD+ oxidoreductase (deaminating) (MNXR32818_i), EC 1.4.1.2, 1.4.1.3, 1.4.1.4
   H2O + NAD(+) + L-glutamate <-> H(+) + NADH(2-) + NH4(+) + 2-oxoglutarate  (intracellular)
   Genes: PP_2080 or PP_0675 or PP_4037 or PP_5075 or PP_5076 or MetaCyc_GIXO_2142_MONOMER
   KEGG R00243

5. L-Glutamate:NADP+ oxidoreductase (deaminating) (MNXR33333_i), EC 1.4.1.13, 1.4.1.2, 1.4.1.3, 1.4.1.4
   H2O + NADP(+) + L-glutamate <-> H(+) + NH4(+) + 2-oxoglutarate + NADPH  (intracellular)
   Genes: PP_0675 or PP_2080 or PP_4037 or PP_5075 or PP_5076 or MetaCyc_GIXO_277_MONOMER or MetaCyc_GIXO_1092_MONOMER or MetaCyc_GIXO_704_MONOMER or MetaCyc_GIXO_5171_MONOMER or MetaCyc_GIXO_5172_MONOMER
   KEGG R00248

6. L-glutamate:ferredoxin oxidoreductase (transaminating) (MNXR35431_i), EC 1.4.7.1
   2 H(+) + 2 reduced ferredoxin + 2-oxoglutarate + L-glutamine zwitterion <-> 2 oxidized ferredoxin + 2 L-glutamate  (intracellular)
   Genes: MetaCyc_GIXO_277_MONOMER or MetaCyc_GIXO_1092_MONOMER
   KEGG R00021

7. Ammonia:ferredoxin oxidoreductase (MNXR56716_i), EC 1.7.7.1
   7 H(+) + nitrite + 6 reduced ferredoxin <-> NH4(+) + 6 oxidized ferredoxin + 2 H2O  (intracellular)
   Genes: PP_1705 or PP_1706
   KEGG R00790

8. NIRBD-RXN.c (MNXR55793_i), EC 1.6.6.-, 1.7.1.4
   5 H(+) + 3 NADH(2-) + nitrite <-> NH4(+) + 2 H2O + 3 NAD(+)  (intracellular)
   Genes: PP_1705 or PP_1706
   KEGG R00787

9. Nitrite reductase (NAD(P)H) (MNXR55794_i), EC 1.7.1.4
   5 H(+) + nitrite + 3 NADPH <-> NH4(+) + 2 H2O + 3 NADP(+)  (intracellular)
   Genes: PP_1705 or PP_1706 or MetaCyc_GIXO_1750_MONOMER or MetaCyc_GIXO_1751_MONOMER
   KEGG R00789

10. Nitrile aminohydrolase (MNXR14622_i), EC 3.5.5.1, 3.5.5.2, 3.5.5.5, 3.5.5.7
   2 H2O + a nitrile <-> NH4(+) + fatty acid anion  (intracellular)
   Genes: PP_4463 or MetaCyc_GIXO_392_MONOMER or MetaCyc_GIXO_891_MONOMER or MetaCyc_GIXO_928_MONOMER or MetaCyc_GIXO_971_MONOMER or MetaCyc_GIXO_2067_MONOMER or MetaCyc_GIXO_3095_MONOMER
   KEGG R00540

11. Carbon-dioxide:ammonia ligase (ADP-forming,carbamate-phosphorylating) (MNXR6370_i), EC 6.3.4.16
   3 H(+) + carbamoyl phosphate(2-) + 2 ADP + phosphate <-> CO(2) + NH4(+) + H2O + 2 ATP  (intracellular)
   Genes: PP_0999
   KEGG R00149

12. carbonate hydro-lyase (carbon-dioxide-forming) (MNXR2856_i), EC 1.6.5.4, 4.2.1.1
   H(+) + bicarbonate <-> CO(2) + H2O  (intracellular)
   Genes: PP_0100 or MetaCyc_GIXO_95_MONOMER or MetaCyc_GIXO_100_MONOMER or MetaCyc_GIXO_1495_MONOMER or MetaCyc_GIXO_3468_MONOMER
   KEGG R00132, R10092

13. ammonia:ferricytochrome-c oxidoreductase (MNXR16264_i), EC 1.7.2.2
   6 H(+) + nitrite + 6 ferrocytochrome c <-> NH4(+) + 2 H2O + 6 ferricytochrome c  (intracellular)
   Genes: PP_1705 or PP_1706
   KEGG R05712

14. ethylnitronate:oxygen 2-oxidoreductase (nitrite-forming) (MNXR59104_i), EC 1.13.12.16
   H(+) + nitrite + H2O + flavin mononucleotide + acetaldehyde <-> FMNH2 + nitroethane + dioxygen  (intracellular)
   Genes: PP_0430 or PP_3827
   KEGG R00025

15. ATP:carbamate phosphotransferase (MNXR5992_i), EC 2.7.2.2, 6.3.4.16
   ATP + carbamate <-> carbamoyl phosphate(2-) + ADP  (intracellular)
   Genes: PP_0999
   KEGG R01395